One subsystem of iNovo_vanAB_2022 (GLBRC/iNovo), a genome-scale metabolic model of an organism or community that the file does not name: 9 reactions and 5 genes.
The model file names no subsystems; reactions are grouped by the subsystem or pathway that their identifiers have in BiGG, VMH, KEGG or MetaCyc, so a group may be only a fragment of its pathway.

- 2 Geranylgeranyl diphosphate -> Diphosphate + Prephytoene diphosphate in the cytosol. geranylgeranyl-diphosphate:geranylgeranyl-diphosphate geranylgeranyltransferase, encoded by SARO_RS09080 or SARO_RS09590. KEGG R02065.
- Prephytoene diphosphate -> Diphosphate + Phytoene in the cytosol. prephytoene diphosphate:geranylgeranyl-diphosphate geranylgeranyltransferase, encoded by SARO_RS09080 or SARO_RS09590. KEGG R04218.
- Phytoene + NAD+ -> H+ + Phytofluene + NADH in the cytosol. 15-cis-phytoene:acceptor oxidoreductase2, encoded by SARO_RS09090. KEGG R09692.
- Phytofluene + NAD+ -> NADH + H+ + Carotene in the cytosol. 15-cis-phytoene:acceptor oxidoreductase1, encoded by SARO_RS09090. KEGG R04787.
- Carotene + NADH + Oxygen + H+ -> Neurosporene + 2 H2O + NAD+ in the cytosol. zeta-Carotene, hydrogen-donor:oxygen oxidoreductase, encoded by SARO_RS09090. KEGG R04798.
- Neurosporene + NADH + Oxygen + H+ -> Lycopene + NAD+ + 2 H2O in the cytosol. Neurosporene, hydrogen-donor:oxygen oxidoreductase, encoded by SARO_RS09090. KEGG R04800.
- gamma-Carotene -> beta-Carotene in the cytosol. carotenoid beta-end group lyase1, encoded by SARO_RS09095. KEGG R03824.
- beta-Carotene + 2 reduced ferredoxin + Oxygen + 2 H+ -> beta-Cryptoxanthin + 2 oxidized ferredoxin + H2O in the cytosol. beta-carotene,reduced ferredoxin [iron-sulfur] cluster:oxygen 3-oxidoreductase, encoded by SARO_RS05825. KEGG R07558.
- beta-Cryptoxanthin + 2 reduced ferredoxin + 2 H+ + Oxygen -> Zeaxanthin + 2 oxidized ferredoxin + H2O in the cytosol. beta-cryptoxanthin,reduced ferredoxin [iron-sulfur] cluster:oxygen 3-oxidoreductase, encoded by SARO_RS05825. KEGG R07559.

Genes: SARO_RS09080, SARO_RS09590, SARO_RS09095, SARO_RS09090, SARO_RS05825

Subsystem: Carotenoid biosynthesis